Purine synthesis in Bacillus cereus BAG1X2 3
Subsystem of AGORA2 Bacillus cereus BAG1X2 3, a genome-scale metabolic model of Bacillus cereus BAG1X2 3, version 2.01. It holds 11 reactions and 12 genes.

reaction | equation | compartment | EC | gene rule | PMID
ADSL1r: adenylsuccinate lyase | N6-(1,2-Dicarboxyethyl)-AMP ⇌ AMP + Fumarate | cytosol | 4.3.2.2 | (ICM_RS27915 or WP_000625687.1) or (ICM_RS27915 or WP_000625687.1) | -
ADSL2r: adenylosuccinate lyase | (S)-2-[5-Amino-1-(5-phospho-D-ribosyl)imidazole-4-carboxamido]succinate ⇌ 5-Amino-1-(5-Phospho-D-ribosyl)imidazole-4-carboxamide + Fumarate | cytosol | 4.3.2.2 | (ICM_RS27915 or WP_000625687.1) or (ICM_RS27915 or WP_000625687.1) | -
AICART: Phosphoribosylaminoimidazolecarboxamide Formyltransferase | 10-Formyltetrahydrofolate + 5-Amino-1-(5-Phospho-D-ribosyl)imidazole-4-carboxamide ⇌ 5-Formamido-1-(5-phospho-D-ribosyl)imidazole-4-carboxamide + 5,6,7,8-Tetrahydrofolate | cytosol | 2.1.2.3 | 1053175.3.283_12.peg | -
IMPC: IMP Cyclohydrolase | H2O + IMP ⇌ 5-Formamido-1-(5-phospho-D-ribosyl)imidazole-4-carboxamide | cytosol | 2.1.2.3, 3.5.4.10 | 1053175.3.283_12.peg | -
GLUPRT: Glutamine Phosphoribosyldiphosphate Amidotransferase | L-glutamine + H2O + 5-Phospho-alpha-D-ribose 1-diphosphate → L-glutamate + Diphosphate + 5-Phospho-beta-D-ribosylamine | cytosol | 2.4.2.14 | 1053175.3.279.peg | -
PRAGS: phosphoribosylglycinamide synthetase | ATP + Glycine + 5-Phospho-beta-D-ribosylamine → ADP + N1-(5-Phospho-D-ribosyl)glycinamide + H+ + phosphate | cytosol | 6.3.4.13 | 1053175.3.284.peg | -
GARFTi: phosphoribosylglycinamide formyltransferase, irreversible | 10-Formyltetrahydrofolate + N1-(5-Phospho-D-ribosyl)glycinamide → N2-Formyl-N1-(5-phospho-D-ribosyl)glycinamide + H+ + 5,6,7,8-Tetrahydrofolate | cytosol | 2.1.2.2 | 1053175.3.282_3.peg | -
PRFGS: Phosphoribosylformylglycinamidine Synthase | ATP + N2-Formyl-N1-(5-phospho-D-ribosyl)glycinamide + L-glutamine + H2O → ADP + 2-(Formamido)-N1-(5-phospho-D-ribosyl)acetamidine + L-glutamate + H+ + phosphate | cytosol | 6.3.5.3 | 1053175.3.276_7.peg or 1053175.3.277_6.peg or 1053175.3.278_5.peg | -
PRAIS: phosphoribosylaminoimidazole synthase | ATP + 2-(Formamido)-N1-(5-phospho-D-ribosyl)acetamidine → ADP + 5-amino-1-(5-phospho-D-ribosyl)imidazole + 2 H+ + phosphate | cytosol | 6.3.3.1 | 1053175.3.281_8.peg | -
AIRC4: Phosphoribosylaminoimidazole carboxylase | 5-amino-1-(5-phospho-D-ribosyl)imidazole + ATP + Bicarbonate → 5-amino-1-(5-phospho-D-ribosyl)imidazole-4-carboxylate + ADP + H+ + phosphate | cytosol | 4.1.1.21 | 1053175.3.273_9.peg | -
PRASCSi: phosphoribosylaminoimidazolesuccinocarboxamide synthase | 5-amino-1-(5-phospho-D-ribosyl)imidazole-4-carboxylate + L-aspartate + ATP → (S)-2-[5-Amino-1-(5-phospho-D-ribosyl)imidazole-4-carboxamido]succinate + ADP + H+ + phosphate | cytosol | 6.3.2.6 | 1053175.3.275_10.peg | -

Genes: ICM_RS27915, WP_000625687.1, 1053175.3.283_12.peg, 1053175.3.273_9.peg, 1053175.3.282_3.peg, 1053175.3.279.peg, 1053175.3.284.peg, 1053175.3.281_8.peg, 1053175.3.275_10.peg, 1053175.3.276_7.peg, 1053175.3.277_6.peg, 1053175.3.278_5.peg